Lipopolysaccharide biosynthesis in Escherichia coli 90 0091
Subsystem of AGORA2 Escherichia coli 90 0091, a genome-scale metabolic model of Escherichia coli 90 0091, version 2.01. It holds 30 reactions and 33 genes.

1. 3-deoxy-D-manno-octulosonic-acid 8-phosphate synthease, reversible, EC 2.5.1.55
   D-Arabinose 5-phosphate + Water + Phosphoenolpyruvate <-> 3-Deoxy-D-manno-octulosonate 8-phosphate + hydrogenphosphate  (cytosol)
   Genes: BC08_RS10420
   MetaNetX MNXR3176

2. 3-deoxy-manno-octulosonate-8-phosphatase, EC 3.1.3.45
   Water + 3-Deoxy-D-manno-octulosonate 8-phosphate -> 3-Deoxy-D-manno-2-octulosonate + hydrogenphosphate  (cytosol)
   Genes: BC08_RS23110
   MetaNetX MNXR3175

3. 3-deoxy-manno-octulosonate cytidylyltransferase, EC 2.7.7.38
   CTP + 3-Deoxy-D-manno-2-octulosonate -> CMP-3-deoxy-D-manno-octulosonate + Diphosphate  (cytosol)
   Genes: (WP_000011613.1 or BC08_RS06795) or (WP_000890958.1 or BC08_RS11850 or BC08_RS02380 or WP_000922446.1)
   MetaNetX MNXR69298

4. 3-deoxy-D-manno-octulosonic acid transferase, EC 2.4.99.13
   CMP-3-deoxy-D-manno-octulosonate + KDO-lipid IV(A) <-> CMP + proton + KDO(2)-lipid IV(A)  (cytosol)
   MetaNetX MNXR3620

5. Endotoxin Synthesis (lauroyl transferase), EC 2.3.1.-
   Dodecanoyl-ACP (n-C12:0ACP) + KDO(2)-lipid IV(A) -> acyl carrier protein + KDO(2)-lipid IV(A) with laurate  (cytosol)
   Genes: BC08_RS29310 or BC08_RS18835 or BC08_RS14640 or BC08_RS08805
   MetaNetX MNXR37169

6. Endotoxin Synthesis (myristoyl transferase), EC 2.3.1.-
   KDO(2)-lipid IV(A) with laurate + Myristoyl-ACP (n-C14:0ACP) -> acyl carrier protein + KDO(2)-lipid (A)  (cytosol)
   MetaNetX MNXR26675

7. heptosyltransferase I (LPS core synthesis), EC 2.4.1.-
   ADP-L-glycero-D-manno-heptose + KDO(2)-lipid (A) -> ADP + proton + heptosyl-kdo2-lipidA  (cytosol)
   Genes: BC08_RS25380
   MetaNetX MNXR2941

8. heptosyltransferase II (LPS core synthesis), EC 2.4.1.-
   ADP-L-glycero-D-manno-heptose + heptosyl-kdo2-lipidA -> ADP + proton + heptosyl-heptosyl-kdo2-lipidA  (cytosol)
   Genes: BC08_RS25375
   MetaNetX MNXR2942

9. LPS heptose kinase I (LPS core synthesis), EC 2.7.1.166
   ATP + heptosyl-heptosyl-kdo2-lipidA -> ADP + proton + phospho-heptosyl-heptosyl-kdo2-lipidA  (cytosol)
   Genes: BC08_RS25410
   MetaNetX MNXR69227

10. heptosyltransferase III (LPS core synthesis), EC 2.4.1.-
   ADP-L-glycero-D-manno-heptose + phospho-heptosyl-heptosyl-kdo2-lipidA -> ADP + proton + heptosyl-phospho-heptosyl-heptosyl-kdo2-lipidA  (cytosol)
   Genes: BC08_RS25420
   MetaNetX MNXR83108

11. LPS heptose kinase II (LPS core synthesis), EC 2.7.1.167
   ATP + heptosyl-phospho-heptosyl-heptosyl-kdo2-lipidA -> ADP + proton + phospho-heptosyl-phospho-heptosyl-heptosyl-kdo2-lipidA  (cytosol)
   Genes: BC08_RS25400
   MetaNetX MNXR69228

12. 3-deoxy-D-manno-octulosonic acid transferase III (LPS core biosynthesis), EC 2.4.99.12
   CMP-3-deoxy-D-manno-octulosonate + phospho-heptosyl-phospho-heptosyl-heptosyl-kdo2-lipidA -> CMP + proton + kdo-phospho-heptosyl-phospho-heptosyl-heptosyl-kdo2-lipidA  (cytosol)
   MetaNetX MNXR69478

13. rhamnosyltransferase I (LPS core biosynthesis), EC 2.4.1.-
   dTDP-L-rhamnose + kdo-phospho-heptosyl-phospho-heptosyl-heptosyl-kdo2-lipidA -> dTDP + proton + inner core oligosaccharide lipid A (E coli)  (cytosol)
   MetaNetX MNXR94267

14. glucosyltransferase I (LPS core synthesis), EC 2.4.1.-
   inner core oligosaccharide lipid A (E coli) + UDPglucose -> glucosyl-inner core oligosaccharide lipid A + proton + UDP  (cytosol)
   Genes: BC08_RS25415
   MetaNetX MNXR94192

15. galactosyltransferase I (LPS core synthesis), EC 2.4.1.-
   glucosyl-inner core oligosaccharide lipid A + UDPglucose -> galactosyl-glucosyl-inner core oligosaccharide lipid A + proton + UDP  (cytosol)
   MetaNetX MNXR69104

16. glucosyltransferase II (LPS core synthesis), EC 2.4.1.-
   galactosyl-glucosyl-inner core oligosaccharide lipid A + UDPglucose -> glucosyl-galactosyl-glucosyl-inner core oligosaccharide lipid A + proton + UDP  (cytosol)
   Genes: BC08_RS25405
   MetaNetX MNXR69158

17. glucosyltransferase III (LPS core synthesis), EC 2.4.1.-
   glucosyl-galactosyl-glucosyl-inner core oligosaccharide lipid A + UDPglucose -> glucosyl-glucosyl-galactosyl-glucosyl-inner core oligosaccharide lipid A + proton + UDP  (cytosol)
   MetaNetX MNXR69159

18. heptosyltransferase IV (LPS core synthesis), EC 2.4.1.56
   ADP-L-glycero-D-manno-heptose + glucosyl-glucosyl-galactosyl-glucosyl-inner core oligosaccharide lipid A -> ADP + core oligosaccharide lipid A + proton  (cytosol)
   Genes: BC08_RS25390
   MetaNetX MNXR83109

19. 3-deoxy-D-manno-octulosonic acid transferase, EC 2.4.99.12
   CMP-3-deoxy-D-manno-octulosonate + 2,3,23-Tetrakis(beta-hydroxymyristoyl)-D-glucosaminyl-1,6-beta-D-glucosamine 1,4-bisphosphate -> CMP + proton + KDO-lipid IV(A)  (cytosol)
   MetaNetX MNXR3619

20. sedoheptulose 7-phosphate isomerase (reversible), EC 5.3.1.-
   Sedoheptulose 7-phosphate <-> D-Glycero-D-manno-heptose 7-phosphate  (cytosol)
   MetaNetX MNXR19002

21. D-glycero-D-manno-heptose 7-phosphate kinase, EC 2.7.1.167, 2.7.7.70
   ATP + D-Glycero-D-manno-heptose 7-phosphate -> ADP + D-Glycero-D-manno-heptose 1,7-bisphosphate + proton  (cytosol)
   MetaNetX MNXR58824

22. D-glycero-D-manno-heptose 1,7-bisphosphate phosphatase, EC 3.1.3.82, 3.1.3.83
   D-Glycero-D-manno-heptose 1,7-bisphosphate + Water -> D-Glycero-D-manno-heptose 1-phosphate + hydrogenphosphate  (cytosol)
   Genes: BC08_RS02510 or WP_001302045.1
   MetaNetX MNXR2786

23. D-glycero-D-manno-hepose 1-phosphate adenyltransferase, EC 2.7.1.167, 2.7.7.70
   ATP + D-Glycero-D-manno-heptose 1-phosphate + proton -> ADP-D-glycero-D-manno-heptose + Diphosphate  (cytosol)
   MetaNetX MNXR74523

24. ADP-D-glycero-D-manno-heptose epimerase, EC 5.1.3.20
   ADP-D-glycero-D-manno-heptose -> ADP-L-glycero-D-manno-heptose  (cytosol)
   Genes: BC08_RS25370 or (WP_010917885.1 or WP_001301833.1)
   MetaNetX MNXR74422

25. dTDP-4-dehydrorhamnose reductase, reversible, EC 1.1.1.133
   dTDP-4-dehydro-6-deoxy-L-mannose(2-) + proton + Nicotinamide adenine dinucleotide phosphate - reduced <-> dTDP-L-rhamnose + Nicotinamide adenine dinucleotide phosphate  (cytosol)
   MetaNetX MNXR69950

26. UDP-3-O-acetylglucosamine deacetylase, EC 3.5.1.108
   Water + UDP-3-O-(3-hydroxytetradecanoyl)-N-acetylglucosamine -> Acetate + UDP-3-O-(3-hydroxytetradecanoyl)-D-glucosamine  (cytosol)
   Genes: BC08_RS01985 or WP_000595482.1
   MetaNetX MNXR56025

27. UDP-3-O-(3-hydroxymyristoyl)glucosamine acyltransferase, EC 2.3.1.191
   (R)-3-Hydroxytetradecanoyl-[acyl-carrier protein] + UDP-3-O-(3-hydroxytetradecanoyl)-D-glucosamine -> acyl carrier protein + proton + UDP-2,3-bis(3-hydroxytetradecanoyl)glucosamine  (cytosol)
   Genes: BC08_RS02400
   MetaNetX MNXR38093

28. Lipid A disaccaride synthase, EC 2.4.1.182
   2,3-Bis(3-hydroxytetradecanoyl)-beta-D-glucosaminyl 1-phosphate + UDP-2,3-bis(3-hydroxytetradecanoyl)glucosamine -> proton + Lipid A Disaccharide + UDP  (cytosol)
   Genes: WP_000139661.1 or BC08_RS02415
   MetaNetX MNXR55674

29. Tetraacyldisaccharide 4kinase, EC 2.7.1.130
   ATP + Lipid A Disaccharide -> ADP + proton + 2,3,23-Tetrakis(beta-hydroxymyristoyl)-D-glucosaminyl-1,6-beta-D-glucosamine 1,4-bisphosphate  (cytosol)
   Genes: WP_000570541.1 or BC08_RS06780
   MetaNetX MNXR5010

30. UDP-sugar hydrolase, EC 3.6.1.45
   Water + UDP-2,3-bis(3-hydroxytetradecanoyl)glucosamine -> 2 proton + 2,3-Bis(3-hydroxytetradecanoyl)-beta-D-glucosaminyl 1-phosphate + UMP  (cytosol)
   Genes: BC08_RS04405
   MetaNetX MNXR5314

Genes: BC08_RS25370, WP_010917885.1, WP_001301833.1, BC08_RS29310, BC08_RS18835, BC08_RS14640, BC08_RS08805, BC08_RS25415, BC08_RS25405, BC08_RS02510, WP_001302045.1, BC08_RS25410, BC08_RS25400, BC08_RS25380, BC08_RS25375, BC08_RS25420, BC08_RS25390, WP_000011613.1, BC08_RS06795, WP_000890958.1, BC08_RS11850, BC08_RS02380, WP_000922446.1, BC08_RS23110, BC08_RS10420, WP_000139661.1, BC08_RS02415, WP_000570541.1, BC08_RS06780, BC08_RS02400, BC08_RS01985, WP_000595482.1, BC08_RS04405